Path2Models BMID000000142305: Glyoxylate and dicarboxylate metabolism
Organism: [Eubacterium] cylindroides T2-87
9 reactions and 9 genes.
The model assigns no subsystems; reactions are grouped by the KEGG pathway of their KEGG reaction, so a group may be only a fragment of its pathway. Arrows are two-way because the pipeline did not curate directions.

reaction | equation | compartment | EC | gene rule | PMID
MNXR30609_i: isocitrate hydro-lyase (cis-aconitate-forming) | H2O + cis-aconitate(3-) <-> isocitrate(3-) | intracellular | 4.2.1.3 | EC1_10620 | -
MNXR443_i: citrate hydro-lyase (cis-aconitate-forming) | H2O + cis-aconitate(3-) <-> citrate | intracellular | 4.2.1.3, 4.2.1.4 | EC1_10620 | -
MNXR1298_i: acetyl-CoA:oxaloacetate C-acetyltransferase (thioester-hydrolysing) | H2O + acetyl-CoA(4-) + oxaloacetate <-> H(+) + CoA + citrate | intracellular | 2.3.3.1, 2.3.3.3, 4.1.3.7 | EC1_10630 | -
MNXR341_i: Acetyl-CoA:acetyl-CoA C-acetyltransferase | CoA + acetoacetyl-CoA(4-) <-> 2 acetyl-CoA(4-) | intracellular | 2.3.1.16, 2.3.1.9 | EC1_11740 or EC1_11810 | -
MNXR32767_i: L-Glutamate:ammonia ligase (ADP-forming) | H(+) + L-glutamine zwitterion + ADP + phosphate <-> NH4(+) + ATP + L-glutamate | intracellular | 6.3.1.2 | EC1_02230 or EC1_12670 | -
MNXR2756_i: ATP:(R)-glycerate 3-phosphotransferase | H(+) + 3-phospho-D-glycerate + ADP <-> D-glycerate + ATP | intracellular | 2.7.1.31 | EC1_07970 | -
MNXR4193_i: 2-Phosphoglycolate phosphohydrolase | H2O + 2-phosphonatoglycolate(3-) <-> glycolate + phosphate | intracellular | 3.1.3.18 | EC1_12410 | -
MNXR2619_i: 5,10-Methylenetetrahydrofolate:glycine hydroxymethyltransferase | (6R)-5,10-methylenetetrahydrofolate + H2O + glycine <-> L-serine + (6S)-5,6,7,8-tetrahydrofolate | intracellular | 2.1.2.1 | EC1_07610 | -
MNXR5465_i: L-Serine:glyoxylate aminotransferase | L-serine + glyoxylate <-> glycine + 3-hydroxypyruvate | intracellular | 2.6.1.45 | EC1_07610 | -